Organism: Saccharomyces cerevisiae S288C
Source: YMDB

Proteins
Probable 1-acyl-sn-glycerol-3-phosphate acyltransferase (SLC1, YDL052C, P33333); Glycerol-3-phosphate O-acyltransferase 1 (GPT1, YBL011W, P32784); Glycerol-3-phosphate O-acyltransferase 2 (GPT2, YKR067W, P36148); Lysophospholipid acyltransferase (ALE1, YOR175C, Q08548); CDP-diacylglycerol--glycerol-3-phosphate 3-phosphatidyltransferase (PGS1, YCL004W, P25578); Phosphatidate cytidylyltransferase (CDS1, YBR029C, P38221); Cardiolipin synthase (CRD1, YDL142C, Q07560); Lipase 5 (TGL5, YOR081C, Q12043); Lipase 4 (TGL4, YKR089C, P36165); Phosphatidylglycerophosphatase GEP4, mitochondrial (GEP4, YHR100C, P38812); Taz1p (N1NWI7); Cld1p (N1P9W4); Mitochondrial distribution and morphology protein 35 (MDM35, YKL053C-A, O60200); Mitochondrial distribution and morphology protein 10 (MDM10, YAL010C, P18409); Maintenance of mitochondrial morphology protein 1 (MMM1, YLL006W, P41800); Mitochondrial distribution and morphology protein 34 (MDM34, YGL219C, P53083); Phosphatidate cytidylyltransferase, mitochondrial (TAM41, YGR046W, P53230); Protein UPS1, mitochondrial (UPS1, YLR193C, Q05776); Lysophosphatidic acid:oleoyl-CoA acyltransferase 1 (LOA1, YPR139C, Q06508); Mitochondrial distribution and morphology protein 12 (MDM12, YOL009C, Q92328)

Metabolites
Coenzyme A; Glycerol 3-phosphate; Pyrophosphate; LPA(16:0/0:0); Cytidine triphosphate; Palmityl-CoA; Dihydroxyacetone phosphate; Cytidine monophosphate; NADPH; NADP; hexadec-2-enoyl-CoA; palmitoyl-CoA; hydron; water; phosphate; PA(16:0/16:1(9Z)); CL(10:0/25:1(11Z)/10:0/25:1(9Z)); 1-MLCL(0:0/16:0/16:0/16:0); 2-MLCL(16:0/16:0/16:0/0:0); CDP-DG(10:0/25:1(11Z)); CDP-DG(10:0/25:1(9Z)); PA(10:0/25:1(11Z)); PGP(10:0/25:1(11Z)); PG(10:0/25:1(11Z)); Glycerone phosphate

Reactions of these enzymes among the pathway's metabolites
1. PA(10:0/25:1(11Z)) + Hydrogen Ion + Cytidine triphosphate => Pyrophosphate + CDP-DG(10:0/25:1(11Z)); enzyme: Phosphatidate cytidylyltransferase (CDS1), Phosphatidate cytidylyltransferase, mitochondrial (TAM41)
2. CDP-DG(10:0/25:1(11Z)) + Glycerol 3-phosphate => PGP(10:0/25:1(11Z)) + Hydrogen Ion + Cytidine monophosphate; enzyme: CDP-diacylglycerol--glycerol-3-phosphate 3-phosphatidyltransferase (PGS1)
3. PGP(10:0/25:1(11Z)) + Water => Phosphate + PG(10:0/25:1(11Z)); enzyme: Phosphatidylglycerophosphatase GEP4, mitochondrial (GEP4)
4. PG(10:0/25:1(11Z)) + CDP-DG(10:0/25:1(9Z)) => Cytidine monophosphate + Hydrogen Ion + CL(10:0/25:1(11Z)/10:0/25:1(9Z)); enzyme: Cardiolipin synthase (CRD1)
5. CL(10:0/25:1(11Z)/10:0/25:1(9Z)) => 1-MLCL(0:0/16:0/16:0/16:0); enzyme: Cld1p (N1P9W4)
6. 2-MLCL(16:0/16:0/16:0/0:0) => CL(10:0/25:1(11Z)/10:0/25:1(9Z)); enzyme: Taz1p (N1NWI7)

Pathway: Cardiolipin Biosynthesis CL(10:0/25:1(11Z)/10:0/25:1(9Z)) (PW005867)